One subsystem of gapfilled_cpd15533_c0 (C-CoMP-STC/GEM-mit1002), a genome-scale metabolic model of an organism or community that the file does not name: 17 reactions and 20 genes.
The model file names no subsystems; reactions are grouped by the subsystem or pathway that their identifiers have in BiGG, VMH, KEGG or MetaCyc, so a group may be only a fragment of its pathway.

- Acetyl-CoA + L-Serine -> CoA + O-Acetyl-L-serine in the cytosol. acetyl-CoA:L-serine O-acetyltransferase (EC 2.3.1.30), encoded by 148 or 1023 or 2707.
- H2S + O-Acetyl-L-serine -> Acetate + L-Cysteine in the cytosol. O3-acetyl-L-serine:hydrogen-sulfide 2-amino-2-carboxyethyltransferase (EC 2.5.1.47, 2.5.1.65), encoded by 2152.
- 2-Oxoglutarate + L-Cysteine <-> L-Glutamate + Mercaptopyruvate in the cytosol. L-Cysteine:2-oxoglutarate aminotransferase (EC 2.6.1.1, 2.6.1.3), encoded by 2073 or 2183.
- 2-Oxoglutarate + 3-Sulfinoalanine <-> L-Glutamate + 3-Sulfinopyruvate in the cytosol. 3-Sulfino-L-alanine:2-oxoglutarate aminotransferase (EC 2.6.1.1), no gene assigned.
- L-Cysteine + O-Succinyl-L-homoserine <-> Succinate + H+ + (2R)-2-azaniumyl-4-{[(2R)-2-azaniumyl-2-carboxylatoethyl]sulfanyl}butanoate in the cytosol. O-Succinyl-L-homoserine succinate-lyase (adding cysteine) (EC 2.5.1.48, 4.2.99.9), encoded by 2180 or 3053.
- H2O + 5-Methylthioadenosine <-> Adenine + 5-Methylthio-D-ribose in the cytosol. Methylthioadenosine methylthioribohydrolase (EC 3.2.2.16, 3.2.2.9), encoded by (3767 or 3037) and (3767 or 3037).
- H2O + S-Adenosyl-homocysteine <-> Adenine + S-Ribosylhomocysteine in the cytosol. S-Adenosyl-L-homocysteine homocysteinylribohydrolase (EC 3.2.2.9), encoded by 3767 or 3037.
- Acetyl-CoA + L-Homoserine -> CoA + O-Acetyl-L-homoserine in the cytosol. Acetyl-CoA:L-homoserine O-acetyltransferase (EC 2.3.1.31), encoded by 1397.
- H2S2O3 + O-Acetyl-L-homoserine + trdrd -> Acetate + H+ + Sulfite + Homocysteine + trdox in the cytosol. O-acetyl-L-homoserine acetate-lyase (L-homocysteine forming), encoded by 2180 or 3053.
- Homocysteine + 5-Methyltetrahydropteroyltri-L-glutamate <-> L-Methionine + Tetrahydropteroyltri-L-glutamate in the cytosol. 5-Methyltetrahydropteroyltri-L-glutamate:L-homocysteine S-methyltransferase (EC 2.1.1.14), encoded by 2265.
- H2O + ATP + L-Methionine -> Phosphate + PPi + S-Adenosyl-L-methionine + H+ in the cytosol. ATP:L-methionine S-adenosyltransferase (EC 2.5.1.6), encoded by 838.
- H2O + L-Methionine + trdox <-> L-Methionine S-oxide + trdrd in the cytosol. L-methionine:oxidized-thioredoxin S-oxidoreductase (EC 1.8.4.13, 1.8.4.14), encoded by 1942 or 3315 or 2968.
- Homocysteine + 5-Methyltetrahydrofolate <-> L-Methionine + Tetrahydrofolate in the cytosol. 5-Methyltetrahydrofolate:L-homocysteine S-methyltransferase (EC 2.1.1.13), encoded by 1086 or 1085.
- H2O + S-Adenosyl-homocysteine <-> Homocysteine + Adenosine in the cytosol. S-Adenosyl-L-homocysteine hydrolase (EC 3.3.1.1), encoded by 3168.
- H2S + O-Acetyl-L-homoserine -> Acetate + Homocysteine in the cytosol. O-acetyl-L-homoserine:hydrogen sulfide S-(3-amino-3-carboxypropyl)transferase (EC 2.5.1.49, 4.2.99.10), encoded by 2180 or 3053.
- Succinyl-CoA + L-Homoserine -> CoA + O-Succinyl-L-homoserine in the cytosol. Succinyl-CoA:L-homoserine O-succinyltransferase (EC 2.3.1.46), encoded by 1084.
- H2S + O-Succinyl-L-homoserine -> Succinate + Homocysteine in the cytosol. O4-succinyl-L-homoserine:hydrogen sulfide S-(3-amino-3-carboxypropyl)transferase (EC 2.5.1.-, 2.5.1.48), encoded by 2180 or 3053.

Subsystem: Cysteine and methionine metabolism